One subsystem of AGORA2 Bacillus mycoides VDM019, a genome-scale metabolic model of Bacillus mycoides VDM019, version 2.01: 16 reactions and 30 genes.

1. L-arabinitol:NADP oxidoreductase, EC 1.1.1.21
   L-arabinitol + NADP+ <-> L-arabinose + H+ + NADPH  (cytosol)
   Genes: IKK_RS19185 or IKK_RS25815 or IKK_RS00560
   MetaNetX MNXR757

2. L-arabinose isomerase, EC 5.3.1.4
   L-arabinose <-> L-Ribulose  (cytosol)
   Genes: IKK_RS13405 or IKK_RS30045
   MetaNetX MNXR5440

3. 2-dehydro-3-deoxygluconokinase, EC 2.7.1.178, 2.7.1.45
   2-Dehydro-3-deoxy-D-gluconate + ATP -> 2-Dehydro-3-deoxy-D-gluconate 6-phosphate + ADP + H+  (cytosol)
   Genes: IKK_RS03065

4. D ribose aldose ketose isomerase
   D-ribose <-> D-ribulose  (cytosol)
   Genes: IKK_RS05415
   MetaNetX MNXR71594

5. GDP-L-gulose-epimerase
   GDP-L-gulose <-> GDP-L-galactose  (cytosol)
   Genes: IKK_RS29645 or IKK_RS24830

6. L-Galactono-1,4-lactone:oxygen 3-oxidoreductase
   L-Galactono-1,4-lactone + O2 <-> L-ascorbate + Hydrogen peroxide + H+  (cytosol)
   Genes: WP_002168406.1 or WP_003187801.1 or WP_016126676.1

7. D-Galactono-1,4-lactone hydroxyacylhydrolase
   gamma-D-Galactonolactone + H2O <-> D-Galactonate + H+  (cytosol)
   Genes: WP_002009665.1

8. ATP:D-galacturonate 1-phosphotransferase
   ATP + D-Galacturonate <-> ADP + D-Galacturonate 1-phosphate  (cytosol)
   Genes: IKK_RS04210 or WP_002168129.1 or IKK_RS13570 or WP_016127206.1 or WP_002015274.1 or IKK_RS13835

9. glucuronate isomerase (D-glucuronate), EC 5.3.1.12
   D-glucuronate <-> D-Fructuronate  (cytosol)
   Genes: WP_002186325.1
   MetaNetX MNXR2849

10. glucuronate isomerase (D-galacturonate), EC 5.3.1.12
   D-Galacturonate <-> D-Tagaturonate  (cytosol)
   Genes: WP_002186325.1
   MetaNetX MNXR84894

11. ATP:D-ribulose-5-phosphate 1-phosphotransferase, EC 2.7.1.19
   ATP + D-ribulose 5-phosphate(2-) <-> ADP + H+ + D-Ribulose 1,5-bisphosphate  (cytosol)
   Genes: WP_003193613.1
   MetaNetX MNXR8268

12. L-ribulose-5-phosphate 3-epimerase, EC 5.1.3.22, 5.-.-.-
   L-Ribulose 5-phosphate <-> L-Xylulose 5-phosphate  (cytosol)
   Genes: 1053246.3.3746_38.peg
   MetaNetX MNXR5347

13. UDP galactose:undecaprenyl-phosphate galactose phosphotransferase
   Undecaprenyl phosphate + UDP-D-galactose(2-) <-> alpha-D-Galactosyl-diphosphoundecaprenol + UMP  (cytosol)
   Genes: IKK_RS07195

14. UDP-N-acetyl-D-glucosaminuronate 4-epimerase
   UDP-N-acetyl-D-glucosaminouronate <-> UDP-N-acetyl-D-galactosaminuronic acid  (cytosol)
   Genes: IKK_RS29645 or IKK_RS24830

15. UDPglucoseNAD+ oxidoreductase, EC 1.1.1.22
   H2O + 2 NAD+ + UDPglucose <-> 3 H+ + 2 NADH + UDP-D-glucuronate  (cytosol)
   Genes: WP_002184609.1 or IKK_RS01795 or IKK_RS25155 or IKK_RS29640 or IKK_RS24825
   MetaNetX MNXR70030

16. xylose isomerase, EC 5.3.1.5
   aldehydo-D-xylose <-> D-xylulose  (cytosol)
   Genes: WP_002015845.1 or IKK_RS26600
   MetaNetX MNXR93714

Genes: IKK_RS19185, IKK_RS25815, IKK_RS00560, IKK_RS13405, IKK_RS30045, IKK_RS03065, IKK_RS05415, IKK_RS29645, IKK_RS24830, WP_002168406.1, WP_003187801.1, WP_016126676.1, WP_002009665.1, IKK_RS04210, WP_002168129.1, IKK_RS13570, WP_016127206.1, WP_002015274.1, IKK_RS13835, WP_002186325.1, WP_003193613.1, 1053246.3.3746_38.peg, IKK_RS07195, WP_002184609.1, IKK_RS01795, IKK_RS25155, IKK_RS29640, IKK_RS24825, WP_002015845.1, IKK_RS26600

Subsystem: Pentose and glucuronate interconversions